1262769.0 (lanl/friendlyNets): Thiamine metabolism
Organism: Clostridium sp. CAG:1013
8 reactions and 7 genes.
The model file names no subsystems; reactions are grouped by the subsystem or pathway that their identifiers have in BiGG, VMH, KEGG or MetaCyc, so a group may be only a fragment of its pathway.

1. ATP:4-amino-5-hydroxymethyl-2-methylpyrimidine 5-phosphotransferase (rxn02484_c0), EC 2.7.1.49
   Toxopyrimidine + ATP => 4-Amino-5-phosphomethyl-2-methylpyrimidine + ADP + H+  (cytosol)
   Genes: CCX37320.1

2. ATP:4-amino-2-methyl-5-phosphomethylpyrimidine phosphotransferase (rxn03108_c0), EC 2.7.4.7
   ATP + H+ + 4-Amino-5-phosphomethyl-2-methylpyrimidine => ADP + 4-Amino-2-methyl-5-diphosphomethylpyrimidine  (cytosol)
   Genes: CCX37320.1

3. 2-methyl-4-amino-5-hydroxymethylpyrimidine-diphosphate:4-methyl-5-(2-phosphoethyl)-thiazole 2-methyl-4-aminopyridine-5-methenyltransferase (rxn02305_c0), EC 2.5.1.3
   4-Methyl-5--2-phosphoethyl-thiazole + 4-Amino-2-methyl-5-diphosphomethylpyrimidine => Thiamine phosphate + PPi  (cytosol)
   Genes: CCX37322.1

4. thiamine-phosphate diphosphorylase (rxn23042_c0), EC 2.5.1.3
   2-(2-Carboxy-4-methylthiazol-5-yl)ethyl phosphate + 2 H+ + 4-Amino-2-methyl-5-diphosphomethylpyrimidine => CO2 + PPi + Thiamine phosphate  (cytosol)
   Genes: CCX37322.1

5. thiC (gene name) (rxn20643_c0), EC 4.1.99.17
   S-Adenosyl-L-methionine + AIR <=> CO + 5'-Deoxyadenosine + Formate + L-Methionine + H+ + 4-Amino-5-phosphomethyl-2-methylpyrimidine  (cytosol)
   Genes: CCX37319.1 or CCX37318.1

6. ATP:thiamine diphosphotransferase (rxn00440_c0), EC 2.7.6.2
   Thiamin + ATP => TPP + AMP + H+  (cytosol)
   Genes: CCX38977.1

7. 1-Deoxy-D-xylulose-5-phosphate pyruvate-lyase (carboxylating) (rxn03909_c0), EC 2.2.1.7
   Pyruvate + H+ + Glyceraldehyde3-phosphate => CO2 + 1-deoxy-D-xylulose5-phosphate  (cytosol)
   Genes: CCX37494.1

8. ATP:4-methyl-5-(2-hydroxyethyl)-thiazole 2-phosphotransferase (rxn03075_c0), EC 2.7.1.50
   4-Methyl-5--2-hydroxyethyl-thiazole + ATP => ADP + H+ + 4-Methyl-5--2-phosphoethyl-thiazole  (cytosol)
   Genes: CCX37323.1

Genes: CCX37322.1, CCX37320.1, CCX38977.1, CCX37494.1, CCX37323.1, CCX37319.1, CCX37318.1